A KEGG organism pathway
Organism: Chlamydia trachomatis RC-F(s)/342 (Prokaryotes > Bacteria > Chlamydiota > Chlamydia)
Genes are placed on KEGG's reference pathway by orthology. The organism may not use every step.

Genes
  rpoB (CTRC342_01655): DNA-directed RNA polymerase subunit beta [K03043; EC 2.7.7.6]
  CTRC342_01650: DNA-directed RNA polymerase subunit beta' [K03046; EC 2.7.7.6]
  CTRC342_02720: DNA-directed RNA polymerase subunit alpha [K03040; EC 2.7.7.6]

Name of this pathway: RNA polymerase - Chlamydia trachomatis RC-F(s)/342
KEGG pathway ctfs03020
Class: Genetic Information Processing > Transcription
